Pathway: Biosynthesis of secondary metabolites - Acinetobacter baumannii AB5075-UW (part 2 of 3)
KEGG pathway aban01110
Organism: Acinetobacter baumannii AB5075-UW (Prokaryotes > Bacteria > other Gammaproteobacteria > Acinetobacter)
The steps and any description are KEGG's general ones. This genome's genes are matched to them by orthology.

Lysine biosynthesis, DAP aminotransferase pathway, aspartate => lysine (module M00527, partly present):
(2) 4-Phospho-L-aspartate <=> L-Aspartate 4-semialdehyde. Reaction R02291 (asd), as in step 2 of module M00018.
(3) L-Aspartate 4-semialdehyde <=> (2S,4S)-4-Hydroxy-2,3,4,5-tetrahydrodipicolinate. L-Aspartate 4-semialdehyde + Pyruvate <=> (2S,4S)-4-Hydroxy-2,3,4,5-tetrahydrodipicolinate + H2O (R10147, EC 4.3.3.7). Catalysed by 4-hydroxy-tetrahydrodipicolinate synthase: dapA (ABUW_0061), ABUW_2989, ABUW_3682.
(4) (2S,4S)-4-Hydroxy-2,3,4,5-tetrahydrodipicolinate <=> 2,3,4,5-Tetrahydrodipicolinate. 2,3,4,5-Tetrahydrodipicolinate + NAD+ + H2O <=> (2S,4S)-4-Hydroxy-2,3,4,5-tetrahydrodipicolinate + NADH + H+ (R04198, EC 1.17.1.8). Catalysed by 4-hydroxy-tetrahydrodipicolinate reductase: dapB (ABUW_0039). Alternatively: 2,3,4,5-Tetrahydrodipicolinate + NADP+ + H2O <=> (2S,4S)-4-Hydroxy-2,3,4,5-tetrahydrodipicolinate + NADPH + H+ (R04199, EC 1.17.1.8). Catalysed by 4-hydroxy-tetrahydrodipicolinate reductase: dapB.
(5) 2,3,4,5-Tetrahydrodipicolinate <=> LL-2,6-Diaminoheptanedioate. Reaction R07613. No gene is listed for this step.
(6) LL-2,6-Diaminoheptanedioate <=> meso-2,6-Diaminoheptanedioate (R02735, EC 5.1.1.7). Catalysed by diaminopimelate epimerase: dapF (ABUW_0954).
(7) meso-2,6-Diaminoheptanedioate <=> L-Lysine. meso-2,6-Diaminoheptanedioate <=> L-Lysine + CO2 (R00451, EC 4.1.1.20). Catalysed by diaminopimelate decarboxylase: lysA (ABUW_0953).

Ornithine-ammonia cycle (module M00978, partly present):
(1) Ammonia <=> L-Glutamine. ATP + L-Glutamate + Ammonia <=> ADP + Orthophosphate + L-Glutamine (R00253, EC 6.3.1.2). Catalysed by glutamine synthetase: glnA (ABUW_1207).
(2) L-Glutamine <=> Carbamoyl phosphate. 2 ATP + L-Glutamine + HCO3- + H2O <=> 2 ADP + Orthophosphate + L-Glutamate + Carbamoyl phosphate (R00575, EC 6.3.5.5). Catalysed by carbamoyl-phosphate synthase large subunit: carB (ABUW_0893); carbamoyl-phosphate synthase small subunit: carA (ABUW_0894).
(3) Carbamoyl phosphate <=> L-Citrulline. Carbamoyl phosphate + L-Ornithine <=> Orthophosphate + L-Citrulline (R01398, EC 2.1.3.3). Catalysed by ornithine carbamoyltransferase: argF (ABUW_1730).
(4) L-Citrulline <=> N-(L-Arginino)succinate. ATP + L-Citrulline + L-Aspartate <=> AMP + Diphosphate + N-(L-Arginino)succinate (R01954, EC 6.3.4.5). Catalysed by argininosuccinate synthase: argG (ABUW_2823).
(5) N-(L-Arginino)succinate <=> L-Arginine. N-(L-Arginino)succinate <=> Fumarate + L-Arginine (R01086, EC 4.3.2.1). Catalysed by argininosuccinate lyase: argH (ABUW_3617).
(6) L-Arginine <=> CO2 + Ammonia. Reaction R13308. No gene is listed for this step.

Pantothenate biosynthesis, valine/L-aspartate => pantothenate (module M00119, partly present):
(1) L-Valine <=> 3-Methyl-2-oxobutanoic acid. Reaction R01214 (ilvE), as in step 5 of module M00019.
(2) 3-Methyl-2-oxobutanoic acid <=> 2-Dehydropantoate. 5,10-Methylenetetrahydrofolate + 3-Methyl-2-oxobutanoic acid + H2O <=> Tetrahydrofolate + 2-Dehydropantoate (R01226, EC 2.1.2.11). Catalysed by 3-methyl-2-oxobutanoate hydroxymethyltransferase: panB (ABUW_3296).
(3) 2-Dehydropantoate <=> (R)-Pantoate. Reaction R02472. No gene is listed for this step.
(4) New starting compound: L-Aspartate <=> beta-Alanine. L-Aspartate <=> beta-Alanine + CO2 (R00489, EC 4.1.1.11). Catalysed by aspartate 1-decarboxylase: panD (ABUW_3100).
(5) (R)-Pantoate + beta-Alanine <=> Pantothenate. ATP + (R)-Pantoate + beta-Alanine <=> AMP + Diphosphate + Pantothenate (R02473, EC 6.3.2.1). Catalysed by pantoate--beta-alanine ligase: panC (ABUW_3295).

C10-C20 isoprenoid biosynthesis, bacteria (module M00364, partly present):
(1) Dimethylallyl diphosphate + Isopentenyl diphosphate <=> Geranyl diphosphate. Dimethylallyl diphosphate + Isopentenyl diphosphate <=> Diphosphate + Geranyl diphosphate (R01658, EC 2.5.1.1). Catalysed by farnesyl diphosphate synthase: ispA (ABUW_0819).
(2) Geranyl diphosphate + Isopentenyl diphosphate <=> trans,trans-Farnesyl diphosphate. Geranyl diphosphate + Isopentenyl diphosphate <=> Diphosphate + trans,trans-Farnesyl diphosphate (R02003, EC 2.5.1.10). Catalysed by farnesyl diphosphate synthase: ispA.
(3) trans,trans-Farnesyl diphosphate + Isopentenyl diphosphate <=> Geranylgeranyl diphosphate. Reaction R02061. No gene is listed for this step.

Further reactions:
3-Oxo-OPC8-CoA <=> OPC6-CoA. OPC6-CoA + Acetyl-CoA <=> CoA + 3-Oxo-OPC8-CoA (R07891, EC 2.3.1.16). Catalysed by acetyl-CoA acyltransferase: fadA (ABUW_3573).
3-Oxo-OPC6-CoA <=> OPC4-CoA. OPC4-CoA + Acetyl-CoA <=> CoA + 3-Oxo-OPC6-CoA (R07895, EC 2.3.1.16). Catalysed by acetyl-CoA acyltransferase: fadA.
3-Oxo-OPC4-CoA <=> (+)-7-Isojasmonic acid CoA. (+)-7-Isojasmonic acid CoA + Acetyl-CoA <=> CoA + 3-Oxo-OPC4-CoA (R07899, EC 2.3.1.16). Catalysed by acetyl-CoA acyltransferase: fadA.
Acetyl-CoA <=> Acetoacetyl-CoA. 2 Acetyl-CoA <=> CoA + Acetoacetyl-CoA (R00238, EC 2.3.1.16, 2.3.1.9). Catalysed by acetyl-CoA C-acetyltransferase: ABUW_0638, ABUW_0647, ABUW_1674, ABUW_2099; acetyl-CoA acyltransferase: fadA.
Chorismate <=> Isochorismate (R01717, EC 5.4.4.2). Catalysed by isochorismate synthase: basJ (ABUW_1188).
2-Phosphoglycolate <=> Glycolate. 2-Phosphoglycolate + H2O <=> Glycolate + Orthophosphate (R01334, EC 3.1.3.18). Catalysed by phosphoglycolate phosphatase: ABUW_0083, ABUW_3104, ABUW_3475, gph (ABUW_3604).
Hydrogen peroxide <=> Oxygen. 2 Hydrogen peroxide <=> Oxygen + 2 H2O (R00009, EC 1.11.1.6). Catalysed by catalase: katE (ABUW_2436), ABUW_2504.
Glycine <=> L-Serine. 5,10-Methylenetetrahydrofolate + Glycine + H2O <=> Tetrahydrofolate + L-Serine (R00945, EC 2.1.2.1). Catalysed by glycine hydroxymethyltransferase: glyA (ABUW_1333).
Hydroxypyruvate <=> D-Glycerate. D-Glycerate + NAD+ <=> Hydroxypyruvate + NADH + H+ (R01388, EC 1.1.1.81). Catalysed by glyoxylate/hydroxypyruvate/2-ketogluconate reductase: tkrA (ABUW_1449).
Hydroxypyruvate <=> D-Glycerate. D-Glycerate + NADP+ <=> Hydroxypyruvate + NADPH + H+ (R01392, EC 1.1.1.79, 1.1.1.81). Catalysed by glyoxylate/hydroxypyruvate/2-ketogluconate reductase: tkrA.
Glycine <=> Ammonia. Glycine + Tetrahydrofolate + NAD+ <=> 5,10-Methylenetetrahydrofolate + Ammonia + CO2 + NADH + H+ (R01221, EC 1.4.1.27). Catalysed by dihydrolipoyl dehydrogenase: ABUW_0513, lpdA1 (ABUW_0874), lpdA2 (ABUW_2128); glycine cleavage system H protein: gcvH (ABUW_2283).
Demethylmenaquinol <=> Menaquinol. Demethylmenaquinol + S-Adenosyl-L-methionine <=> Menaquinol + S-Adenosyl-L-homocysteine (R09736, EC 2.1.1.163). Catalysed by demethylmenaquinone methyltransferase / 2-methoxy-6-polyprenyl-1,4-benzoquinol methylase: ubiE.
3,4-Dihydroxy-L-phenylalanine <=> 4,5-seco-Dopa. 3,4-Dihydroxy-L-phenylalanine + Oxygen <=> 4,5-seco-Dopa (R08836, EC 1.13.11.-). Catalysed by 4,5-DOPA dioxygenase extradiol: ABUW_2867.
D-Mannose 6-phosphate <=> D-Mannose 1-phosphate (R01818, EC 5.4.2.8). Catalysed by phosphomannomutase: manB (ABUW_3815); phosphomannomutase / phosphoglucomutase: algC (ABUW_3041).
L-Galactose <=> L-Galactono-1,4-lactone. L-Galactose + NAD+ <=> L-Galactono-1,4-lactone + NADH + H+ (R07675, EC 1.1.1.122). Catalysed by D-threo-aldose 1-dehydrogenase: ABUW_1480.
Anthraniloyl-CoA <=> 2-Methylquinolin-4-ol. Anthraniloyl-CoA + 2 Malonyl-CoA <=> 2-Methylquinolin-4-ol + 3 CO2 + 3 CoA (R12049, EC 2.3.1.-). Catalysed by acyl carrier protein: acpP (ABUW_3107).
Indoleglycerol phosphate <=> Indole. Indoleglycerol phosphate <=> Indole + D-Glyceraldehyde 3-phosphate (R02340, EC 4.2.1.20). Catalysed by tryptophan synthase alpha chain: trpA; tryptophan synthase beta chain: trpB1, trpB2.
L-Methionine <=> S-Adenosyl-L-methionine. Orthophosphate + Diphosphate + S-Adenosyl-L-methionine <=> ATP + L-Methionine + H2O (R00177, EC 2.5.1.6). Catalysed by S-adenosylmethionine synthetase: metK (ABUW_2296).
2-[(2-Aminoethylcarbamoyl)methyl]-2-hydroxybutanedioate <=> 2-[(L-Alanin-3-ylcarbamoyl)methyl]-3-(2-aminoethylcarbamoyl)-2-hydroxypropanoate. ATP + 2-[(2-Aminoethylcarbamoyl)methyl]-2-hydroxybutanedioate + L-2,3-Diaminopropanoate <=> AMP + Diphosphate + 2-[(L-Alanin-3-ylcarbamoyl)methyl]-3-(2-aminoethylcarbamoyl)-2-hydroxypropanoate (R12311, EC 6.3.2.55). Catalysed by 2-[(L-alanin-3-ylcarbamoyl)methyl]-3-(2-aminoethylcarbamoyl)-2-hydroxypropanoate/diaminobutyryl-citryl-ethanolamine synthase: ABUW_2186.
2-[(L-Alanin-3-ylcarbamoyl)methyl]-3-(2-aminoethylcarbamoyl)-2-hydroxypropanoate <=> Staphyloferrin B. ATP + 2-[(L-Alanin-3-ylcarbamoyl)methyl]-3-(2-aminoethylcarbamoyl)-2-hydroxypropanoate + 2-Oxoglutarate <=> AMP + Diphosphate + Staphyloferrin B (R12312, EC 6.3.2.56). Catalysed by staphyloferrin B/achromobactin synthase: ABUW_2185.
L-Arogenate <=> L-Phenylalanine. L-Arogenate <=> L-Phenylalanine + H2O + CO2 (R00691, EC 4.2.1.51). Catalysed by chorismate mutase / prephenate dehydratase: pheA.
3-Dehydroshikimate <=> 3,4-Dihydroxybenzoate. 3-Dehydroshikimate <=> 3,4-Dihydroxybenzoate + H2O (R01627, EC 4.2.1.118). Catalysed by 3-dehydroshikimate dehydratase: quiC (ABUW_1841).
Cadaverine => N-Hydroxycadaverine. Cadaverine + FADH2 + Oxygen <=> N-Hydroxycadaverine + FAD + H2O (R13598, EC 1.14.13.-). Catalysed by putrescine/cadaverine/1,3-diaminopropane N-hydroxylase: basC (ABUW_1178), ABUW_2188.
L-Glutamate + L-Cysteine => gamma-L-Glutamyl-L-cysteine. ATP + L-Glutamate + L-Cysteine <=> ADP + Orthophosphate + gamma-L-Glutamyl-L-cysteine (R00894, EC 6.3.2.2). Catalysed by glutamate---cysteine ligase: gshA (ABUW_0114).
trans,trans-Farnesyl diphosphate <=> di-trans,poly-cis-Undecaprenyl diphosphate. trans,trans-Farnesyl diphosphate + 8 Isopentenyl diphosphate <=> di-trans,poly-cis-Undecaprenyl diphosphate + 8 Diphosphate (R06447, EC 2.5.1.31). Catalysed by undecaprenyl diphosphate synthase: uppS (ABUW_1737).
trans,trans-Farnesyl diphosphate <=> all-trans-Octaprenyl diphosphate. trans,trans-Farnesyl diphosphate + 5 Isopentenyl diphosphate <=> all-trans-Octaprenyl diphosphate + 5 Diphosphate (R09248, EC 2.5.1.90). Catalysed by octaprenyl-diphosphate synthase: ispB (ABUW_0847).
Acyl-carrier protein + Malonyl-CoA <=> Malonyl-[acyl-carrier protein]. Malonyl-CoA + Acyl-carrier protein <=> CoA + Malonyl-[acyl-carrier protein] (R01626, EC 2.3.1.39). Catalysed by [acyl-carrier-protein] S-malonyltransferase: fabD (ABUW_3109).
Acetyl-CoA <=> Malonyl-CoA. ATP + Acetyl-CoA + HCO3- <=> ADP + Orthophosphate + Malonyl-CoA (R00742, EC 6.4.1.2). Catalysed by acetyl-CoA carboxylase, biotin carboxylase subunit: accC (ABUW_1696); acetyl-CoA carboxylase carboxyl transferase subunit alpha: accA (ABUW_3274); acetyl-CoA carboxylase carboxyl transferase subunit beta: accD (ABUW_0623); acetyl-CoA carboxylase biotin carboxyl carrier protein: accB (ABUW_1697); acetyl-CoA/propionyl-CoA/long-chain acyl-CoA carboxylase, biotin carboxylase, biotin carboxyl carrier protein: bccA (ABUW_2603).
Acetate <=> Acetyl-CoA. ATP + Acetate + CoA <=> AMP + Diphosphate + Acetyl-CoA (R00235, EC 6.2.1.1). Catalysed by acetyl-CoA synthetase: acsA (ABUW_0175), ABUW_1574, ABUW_3781.
Propanoyl-CoA + Acetyl-CoA <=> 2-Methylacetoacetyl-CoA. Propanoyl-CoA + Acetyl-CoA <=> CoA + 2-Methylacetoacetyl-CoA (R00927, EC 2.3.1.16). Catalysed by acetyl-CoA acyltransferase: fadA.
Acetaldehyde <=> Acetate. Acetaldehyde + NADP+ + H2O <=> Acetate + NADPH + H+ (R00711, EC 1.2.1.-). Catalysed by aldehyde dehydrogenase: ald1 (ABUW_1621).
Malonyl-CoA <=> Dodecanoyl-[acyl-carrier protein]. Malonyl-CoA + Acetyl-CoA <=> Dodecanoyl-[acyl-carrier protein] (R11671). Catalysed by 3-oxoacyl-[acyl-carrier protein] reductase: ABUW_1675, ABUW_1863, ABUW_2413, fabG (ABUW_3108); enoyl-[acyl-carrier protein] reductase I: fabI (ABUW_3365); [acyl-carrier-protein] S-malonyltransferase: fabD.
L-Aspartate <=> Oxaloacetate. L-Aspartate + 2-Oxoglutarate <=> Oxaloacetate + L-Glutamate (R00355, EC 2.6.1.1). Catalysed by aspartate aminotransferase: aspC.
Pyruvate <=> Phosphoenolpyruvate. ATP + Pyruvate + H2O <=> AMP + Phosphoenolpyruvate + Orthophosphate (R00199, EC 2.7.9.2). Catalysed by pyruvate, water dikinase: ppsA (ABUW_1555).
Pyruvate <=> Acetyl-CoA. Pyruvate + CoA + NAD+ <=> Acetyl-CoA + CO2 + NADH + H+ (R00209, EC 1.2.1.104). Catalysed by pyruvate dehydrogenase E1 component: aceE (ABUW_0155); dihydrolipoyl dehydrogenase: ABUW_0513, lpdA1, lpdA2; pyruvate dehydrogenase E2 component (dihydrolipoyllysine-residue acetyltransferase): aceF (ABUW_0156), acoC (ABUW_2129).
Oxaloacetate <=> Phosphoenolpyruvate. GTP + Oxaloacetate <=> GDP + Phosphoenolpyruvate + CO2 (R00431, EC 4.1.1.32). Catalysed by phosphoenolpyruvate carboxykinase (GTP): pckG (ABUW_0913).
Oxaloacetate <=> Phosphoenolpyruvate. ITP + Oxaloacetate <=> IDP + Phosphoenolpyruvate + CO2 (R00726, EC 4.1.1.32). Catalysed by phosphoenolpyruvate carboxykinase (GTP): pckG.
Feruloyl-CoA <=> 4-Hydroxy-3-methoxyphenyl-beta-hydroxypropanoyl-CoA. Feruloyl-CoA + H2O <=> 4-Hydroxy-3-methoxyphenyl-beta-hydroxypropanoyl-CoA (R05772, EC 4.1.2.61). Catalysed by feruloyl-CoA hydratase/lyase: hcaA (ABUW_2778).
4-Hydroxy-3-methoxyphenyl-beta-hydroxypropanoyl-CoA <=> 4-Hydroxy-3-methoxy-benzaldehyde. 4-Hydroxy-3-methoxyphenyl-beta-hydroxypropanoyl-CoA <=> 4-Hydroxy-3-methoxy-benzaldehyde + Acetyl-CoA (R05773, EC 4.1.2.61). Catalysed by feruloyl-CoA hydratase/lyase: hcaA.
Sinapyl alcohol <=> Syringyl lignin (R03919, EC 1.11.1.21). Catalysed by catalase-peroxidase: katG (ABUW_3469).
Dopamine <=> 3,4-Dihydroxyphenylacetaldehyde. Dopamine + H2O + Oxygen <=> 3,4-Dihydroxyphenylacetaldehyde + Ammonia + Hydrogen peroxide (R04300, EC 1.4.3.21). Catalysed by primary-amine oxidase: tynA (ABUW_1867).
L-Tyrosine <=> 3-(4-Hydroxyphenyl)pyruvate. L-Tyrosine + 2-Oxoglutarate <=> 3-(4-Hydroxyphenyl)pyruvate + L-Glutamate (R00734, EC 2.6.1.1, 2.6.1.57, 2.6.1.9). Catalysed by aspartate aminotransferase: aspC; histidinol-phosphate aminotransferase: hisC; aromatic-amino-acid transaminase: araT.
Coniferyl alcohol <=> Guaiacyl lignin (R02596, EC 1.11.1.21). Catalysed by catalase-peroxidase: katG.
4-Coumaryl alcohol <=> p-Hydroxyphenyl lignin (R04007, EC 1.11.1.21). Catalysed by catalase-peroxidase: katG.
Dimethylallyl diphosphate <=> tRNA containing 6-isopentenyladenosine. Dimethylallyl diphosphate + tRNA adenine <=> Diphosphate + tRNA containing 6-isopentenyladenosine (R01122, EC 2.5.1.75). Catalysed by tRNA dimethylallyltransferase: miaA (ABUW_1608).
Dimethylallyl diphosphate <=> 1-Hydroxy-2-methyl-2-butenyl 4-diphosphate. Dimethylallyl diphosphate + 2 Oxidized ferredoxin + H2O <=> 1-Hydroxy-2-methyl-2-butenyl 4-diphosphate + 2 Reduced ferredoxin + 2 H+ (R08210, EC 1.17.7.4). Catalysed by 4-hydroxy-3-methylbut-2-en-1-yl diphosphate reductase: ispH.
Menaquinone <=> Menaquinol. Menaquinone + H+ + NADH <=> Menaquinol + NAD+ (R02964, EC 1.6.5.2). Catalysed by NAD(P)H dehydrogenase (quinone): ABUW_0725; NAD(P)H dehydrogenase (quinone): wrbA (ABUW_0457), ABUW_0856, ABUW_3084.
Isochorismate <=> (2S,3S)-2,3-Dihydro-2,3-dihydroxybenzoate. Isochorismate + H2O <=> (2S,3S)-2,3-Dihydro-2,3-dihydroxybenzoate + Pyruvate (R03037, EC 3.3.2.1). Catalysed by bifunctional isochorismate lyase / aryl carrier protein: basF (ABUW_1181), ABUW_2075.
(2S,3S)-2,3-Dihydro-2,3-dihydroxybenzoate <=> 2,3-Dihydroxybenzoate. (2S,3S)-2,3-Dihydro-2,3-dihydroxybenzoate + NAD+ <=> 2,3-Dihydroxybenzoate + NADH + H+ (R01505, EC 1.3.1.28). Catalysed by 2,3-dihydro-2,3-dihydroxybenzoate dehydrogenase: ABUW_2076.
2,3-Dihydroxybenzoate <=> Enterochelin. 6 ATP + 3 2,3-Dihydroxybenzoate + 3 L-Serine <=> Enterochelin + 6 AMP + 6 Diphosphate (R07644, EC 6.3.2.14). Catalysed by bifunctional isochorismate lyase / aryl carrier protein: basF, ABUW_2075; enterobactin synthetase component D / holo-[acyl-carrier protein] synthase: basI (ABUW_1187); 2,3-dihydroxybenzoate---[aryl-carrier protein] ligase: basE (ABUW_1180).
Phylloquinol <=> Phylloquinone. Phylloquinone + NADH + H+ <=> Phylloquinol + NAD+ (R03816, EC 1.6.5.2). Catalysed by NAD(P)H dehydrogenase (quinone): ABUW_0725; NAD(P)H dehydrogenase (quinone): wrbA, ABUW_0856, ABUW_3084.
Diacetyl <=> (S)-Acetoin. Diacetyl + NADH + H+ <=> (S)-Acetoin + NAD+ (R09078, EC 1.1.1.304). Catalysed by meso-butanediol dehydrogenase / (S,S)-butanediol dehydrogenase / diacetyl reductase: budC (ABUW_2127).
L-Valine <=> 3-Methyl-2-oxobutanoic acid. L-Valine + Pyruvate <=> 3-Methyl-2-oxobutanoic acid + L-Alanine (R01215, EC 2.6.1.66). Catalysed by alanine-synthesizing transaminase: ABUW_2357.
L-Histidine <=> Histamine. L-Histidine <=> Histamine + CO2 (R01167, EC 4.1.1.22). Catalysed by histidine decarboxylase: basG (ABUW_1182).
2-Oxoglutarate <=> Succinyl-CoA. 2-Oxoglutarate + CoA + NAD+ <=> Succinyl-CoA + CO2 + NADH + H+ (R08549, EC 1.2.1.105). Catalysed by 2-oxoglutarate dehydrogenase E1 component: sucA (ABUW_0872); dihydrolipoyl dehydrogenase: ABUW_0513, lpdA1, lpdA2; 2-oxoglutarate dehydrogenase E2 component (dihydrolipoamide succinyltransferase): sucB (ABUW_0873).
L-Glutamate <=> 2-Oxoglutarate. 2 L-Glutamate + NADP+ <=> L-Glutamine + 2-Oxoglutarate + NADPH + H+ (R00114, EC 1.4.1.13). Catalysed by glutamate synthase (NADPH) large chain: gltB (ABUW_0298); glutamate synthase (NADPH) small chain: gltD (ABUW_0299).
L-Glutamate <=> L-Glutamyl 5-phosphate. ATP + L-Glutamate <=> ADP + L-Glutamyl 5-phosphate (R00239, EC 2.7.2.11). Catalysed by glutamate 5-kinase: proB (ABUW_1054).
L-Glutamate <=> N-Acetyl-L-glutamate. Acetyl-CoA + L-Glutamate <=> CoA + N-Acetyl-L-glutamate (R00259, EC 2.3.1.1). Catalysed by glutamate N-acetyltransferase / amino-acid N-acetyltransferase: argJ (ABUW_3223); amino-acid N-acetyltransferase: argA (ABUW_3852).
N-Acetyl-L-glutamate <=> N-Acetyl-L-glutamate 5-phosphate. ATP + N-Acetyl-L-glutamate <=> ADP + N-Acetyl-L-glutamate 5-phosphate (R02649, EC 2.7.2.8). Catalysed by acetylglutamate kinase: argB (ABUW_3040).
L-Glutamate + L-Aspartate 4-semialdehyde <=> 2-Oxoglutarate + L-2,4-Diaminobutanoate (R06977, EC 2.6.1.76). Catalysed by diaminobutyrate-2-oxoglutarate transaminase: dat (ABUW_1109).
Links L-2,4-Diaminobutanoate and 1,3-Diaminopropane. L-2,4-Diaminobutanoate <=> 1,3-Diaminopropane + CO2 (R07650, EC 4.1.1.86). Catalysed by L-2,4-diaminobutyrate decarboxylase: ddc (ABUW_1110).
Uroporphyrinogen I <=> Coproporphyrinogen I. Uroporphyrinogen I <=> Coproporphyrinogen I + 4 CO2 (R04972, EC 4.1.1.37). Catalysed by uroporphyrinogen decarboxylase: hemE.
Heme <=> Heme O. Heme + H2O + trans,trans-Farnesyl diphosphate <=> Heme O + Diphosphate (R07411, EC 2.5.1.141). Catalysed by heme o synthase: cyoE (ABUW_1549).
Heme <=> Biliverdin-IX-delta. Heme + 3 Reduced acceptor + 3 Oxygen <=> Biliverdin-IX-delta + CO + Fe2+ + 3 Acceptor + 3 H2O (R11816, EC 1.14.99.58). Catalysed by heme oxygenase (biliverdin-IX-beta and delta-forming): ABUW_2981.
3-Phospho-D-glycerate <=> 3-Phospho-D-glyceroyl phosphate. ATP + 3-Phospho-D-glycerate <=> ADP + 3-Phospho-D-glyceroyl phosphate (R01512, EC 2.7.2.3). Catalysed by phosphoglycerate kinase: pgk (ABUW_2271).
3-Phospho-D-glycerate <=> 3-Phosphonooxypyruvate. 3-Phospho-D-glycerate + NAD+ <=> 3-Phosphonooxypyruvate + NADH + H+ (R01513, EC 1.1.1.95). Catalysed by D-3-phosphoglycerate dehydrogenase / 2-oxoglutarate reductase: serA (ABUW_0331).
L-Serine <=> Pyruvate. L-Serine <=> Pyruvate + Ammonia (R00220, EC 4.3.1.17, 4.3.1.19). Catalysed by L-serine dehydratase: sdaA (ABUW_2537); threonine dehydratase: ilvA2 (ABUW_0706), ilvA1 (ABUW_1806).
L-Serine <=> O-Phospho-L-serine. O-Phospho-L-serine + H2O <=> L-Serine + Orthophosphate (R00582, EC 3.1.3.3). Catalysed by phosphoserine phosphatase: serB (ABUW_0097); phosphoserine / homoserine phosphotransferase: thrH.
O-Phospho-L-serine <=> 3-Phosphonooxypyruvate. O-Phospho-L-serine + 2-Oxoglutarate <=> 3-Phosphonooxypyruvate + L-Glutamate (R04173, EC 2.6.1.52). Catalysed by phosphoserine aminotransferase: serC (ABUW_0969).
L-Cystathionine <=> L-Homocysteine. L-Cystathionine + H2O <=> L-Homocysteine + Ammonia + Pyruvate (R01286, EC 4.4.1.13). Catalysed by cysteine-S-conjugate beta-lyase: ABUW_0403.
L-Homocysteine <=> L-Methionine. 5-Methyltetrahydrofolate + L-Homocysteine <=> Tetrahydrofolate + L-Methionine (R00946, EC 2.1.1.13). Catalysed by 5-methyltetrahydrofolate--homocysteine methyltransferase: metH (ABUW_2926).
2-(2'-Methylthio)ethylmalic acid <=> 3-(2'-Methylthio)ethylmalic acid (R08620, EC 4.2.1.170). Catalysed by 3-isopropylmalate/(R)-2-methylmalate dehydratase large subunit: leuC.
2-Oxo-5-methylthiopentanoic acid <=> Homomethionine. 2-Oxo-5-methylthiopentanoic acid + L-Amino acid <=> Homomethionine + 2-Oxo acid (R08622, EC 2.6.1.-). Catalysed by branched-chain amino acid aminotransferase: ilvE.
L-Homocysteine <=> L-Methionine. 5-Methyltetrahydropteroyltri-L-glutamate + L-Homocysteine <=> Tetrahydropteroyltri-L-glutamate + L-Methionine (R04405, EC 2.1.1.14). Catalysed by 5-methyltetrahydropteroyltriglutamate--homocysteine methyltransferase: metE (ABUW_3197).
D-Glycerate <=> 2-Phospho-D-glycerate. D-Glycerate + ATP <=> 2-Phospho-D-glycerate + ADP (R08572, EC 2.7.1.165). Catalysed by glycerate 2-kinase: ABUW_0943.
2-Phospho-D-glycerate <=> Phosphoenolpyruvate. 2-Phospho-D-glycerate <=> Phosphoenolpyruvate + H2O (R00658, EC 4.2.1.11). Catalysed by enolase 1/2/3: eno (ABUW_1827).
2-Phospho-D-glycerate <=> 3-Phospho-D-glycerate (R01518, EC 5.4.2.12). Catalysed by 2,3-bisphosphoglycerate-independent phosphoglycerate mutase: gpmI (ABUW_3643).
Ammonia <=> L-Glutamine. L-Glutamine + H2O <=> L-Glutamate + Ammonia (R00256, EC 3.5.1.2, 3.5.1.38, 6.3.5.5). Catalysed by glutaminase: ABUW_2936; carbamoyl-phosphate synthase large subunit: carB; carbamoyl-phosphate synthase small subunit: carA; glutamin-(asparagin-)ase: aspQ (ABUW_2359).
L-Proline <=> (S)-1-Pyrroline-5-carboxylate. L-Proline + NAD+ <=> (S)-1-Pyrroline-5-carboxylate + NADH + H+ (R01248, EC 1.5.1.2). Catalysed by pyrroline-5-carboxylate reductase: ABUW_2688, proC (ABUW_3272).
L-Proline <=> (S)-1-Pyrroline-5-carboxylate. L-Proline + NADP+ <=> (S)-1-Pyrroline-5-carboxylate + NADPH + H+ (R01251, EC 1.5.1.2). Catalysed by pyrroline-5-carboxylate reductase: ABUW_2688, proC.
L-Proline <=> (S)-1-Pyrroline-5-carboxylate. L-Proline + Quinone <=> (S)-1-Pyrroline-5-carboxylate + Hydroquinone (R01253, EC 1.5.5.2). Catalysed by RHH-type transcriptional regulator, proline utilization regulon repressor / proline dehydrogenase / delta 1-pyrroline-5-carboxylate dehydrogenase: putA (ABUW_2287).
ATP + Glycerol <=> ADP + sn-Glycerol 3-phosphate (R00847, EC 2.7.1.30). Catalysed by glycerol kinase: glpK (ABUW_0911).
Links Triacylglycerol and 1,2-Diacyl-sn-glycerol. Triacylglycerol + H2O <=> 1,2-Diacyl-sn-glycerol + Fatty acid (R02250, EC 3.1.1.3). Catalysed by triacylglycerol lipase: ABUW_0324.
CDP-diacylglycerol <=> Phosphatidylserine. CDP-diacylglycerol + L-Serine <=> CMP + Phosphatidylserine (R01800, EC 2.7.8.8). Catalysed by CDP-diacylglycerol---serine O-phosphatidyltransferase: pssA (ABUW_0472).
Phosphatidylserine <=> Phosphatidylethanolamine. Phosphatidylserine <=> Phosphatidylethanolamine + CO2 (R02055, EC 4.1.1.65). Catalysed by phosphatidylserine decarboxylase: psd (ABUW_0103).
Phosphatidate <=> CDP-diacylglycerol. CTP + Phosphatidate <=> Diphosphate + CDP-diacylglycerol (R01799, EC 2.7.7.41). Catalysed by phosphatidate cytidylyltransferase: cdsA (ABUW_1738).
Phosphatidylcholine <=> 1,2-Diacyl-sn-glycerol. Phosphatidylcholine + H2O <=> 1,2-Diacyl-sn-glycerol + Choline phosphate (R01312, EC 3.1.4.3). Catalysed by phospholipase C: plc1 (ABUW_1682), plc2 (ABUW_3840).
1,2-Diacyl-sn-glycerol <=> Phosphatidate. ATP + 1,2-Diacyl-sn-glycerol <=> ADP + Phosphatidate (R02240, EC 2.7.1.107). Catalysed by diacylglycerol kinase (ATP): dgkA (ABUW_0919).
Links Triacylglycerol and 1,2-Diacyl-sn-glycerol. Triacylglycerol + CoA <=> 1,2-Diacyl-sn-glycerol + Acyl-CoA (R02251, EC 2.3.1.20). Catalysed by wax synthase / diacylglycerol O-acyltransferase: wax-dgaT (ABUW_0721).
Phosphatidylcholine <=> (9Z,12Z,15Z)-Octadecatrienoic acid. Phosphatidylcholine + H2O <=> 1-Acyl-sn-glycero-3-phosphocholine + (9Z,12Z,15Z)-Octadecatrienoic acid (R07859, EC 3.1.1.4). Catalysed by phospholipase A1/A2: ABUW_1803.
Phosphatidylcholine <=> (9Z,12Z,15Z)-Octadecatrienoic acid. Phosphatidylcholine + H2O <=> 2-Acyl-sn-glycero-3-phosphocholine + (9Z,12Z,15Z)-Octadecatrienoic acid (R07860, EC 3.1.1.32). Catalysed by phospholipase A1/A2: ABUW_1803.
